Histidine metabolism - Salmonella enterica subsp. enterica serovar Heidelberg CFSAN002069
KEGG pathway senh00340
Organism: Salmonella enterica subsp. enterica serovar Heidelberg CFSAN002069 (Prokaryotes > Bacteria > Enterobacteria > Salmonella)
The steps and any description are KEGG's general ones. This genome's genes are matched to them by orthology.
Only part of this genome's gene assignments is listed here.
Class: Metabolism > Amino acid metabolism

## Histidine biosynthesis, PRPP => histidine (module M00026, complete in this genome)
1) 5-Phospho-alpha-D-ribose 1-diphosphate <=> 1-(5-Phospho-D-ribosyl)-ATP. 1-(5-Phospho-D-ribosyl)-ATP + Diphosphate <=> ATP + 5-Phospho-alpha-D-ribose 1-diphosphate (R01071, EC 2.4.2.17). Catalysed by ATP phosphoribosyltransferase: hisG (CFSAN002069_21465).
2) 1-(5-Phospho-D-ribosyl)-ATP => Phosphoribosyl-AMP. 1-(5-Phospho-D-ribosyl)-ATP + H2O <=> Phosphoribosyl-AMP + Diphosphate (R04035, EC 3.6.1.31). Catalysed by phosphoribosyl-AMP cyclohydrolase / phosphoribosyl-ATP pyrophosphohydrolase: CFSAN002069_21430.
3) Phosphoribosyl-AMP => 5-(5-Phospho-D-ribosylaminoformimino)-1-(5-phosphoribosyl)-imidazole-4-carboxamide. Phosphoribosyl-AMP + H2O <=> 5-(5-Phospho-D-ribosylaminoformimino)-1-(5-phosphoribosyl)-imidazole-4-carboxamide (R04037, EC 3.5.4.19). Catalysed by phosphoribosyl-AMP cyclohydrolase / phosphoribosyl-ATP pyrophosphohydrolase: CFSAN002069_21430.
4) 5-(5-Phospho-D-ribosylaminoformimino)-1-(5-phosphoribosyl)-imidazole-4-carboxamide <=> N-(5'-Phospho-D-1'-ribulosylformimino)-5-amino-1-(5''-phospho-D-ribosyl)-4-imidazolecarboxamide (R04640, EC 5.3.1.16). Catalysed by phosphoribosylformimino-5-aminoimidazole carboxamide ribotide isomerase: CFSAN002069_21440.
5) N-(5'-Phospho-D-1'-ribulosylformimino)-5-amino-1-(5''-phospho-D-ribosyl)-4-imidazolecarboxamide => D-erythro-1-(Imidazol-4-yl)glycerol 3-phosphate. N-(5'-Phospho-D-1'-ribulosylformimino)-5-amino-1-(5''-phospho-D-ribosyl)-4-imidazolecarboxamide + L-Glutamine <=> D-erythro-1-(Imidazol-4-yl)glycerol 3-phosphate + 1-(5'-Phosphoribosyl)-5-amino-4-imidazolecarboxamide + L-Glutamate (R04558, EC 4.3.2.10). Catalysed by imidazole glycerol-phosphate synthase subunit HisF: CFSAN002069_21435; imidazole glycerol-phosphate synthase subunit HisH: hisH (CFSAN002069_21445).
6) D-erythro-1-(Imidazol-4-yl)glycerol 3-phosphate => 3-(Imidazol-4-yl)-2-oxopropyl phosphate. D-erythro-1-(Imidazol-4-yl)glycerol 3-phosphate <=> 3-(Imidazol-4-yl)-2-oxopropyl phosphate + H2O (R03457, EC 4.2.1.19). Catalysed by imidazoleglycerol-phosphate dehydratase / histidinol-phosphatase: CFSAN002069_21450.
7) 3-(Imidazol-4-yl)-2-oxopropyl phosphate <=> L-Histidinol phosphate. L-Histidinol phosphate + 2-Oxoglutarate <=> 3-(Imidazol-4-yl)-2-oxopropyl phosphate + L-Glutamate (R03243, EC 2.6.1.9). Catalysed by histidinol-phosphate aminotransferase: CFSAN002069_21455.
8) L-Histidinol phosphate => L-Histidinol. L-Histidinol phosphate + H2O <=> L-Histidinol + Orthophosphate (R03013, EC 3.1.3.15). Catalysed by imidazoleglycerol-phosphate dehydratase / histidinol-phosphatase: CFSAN002069_21450.
9) L-Histidinol => L-Histidinal. L-Histidinol + NAD+ <=> L-Histidinal + NADH + H+ (R03012, EC 1.1.1.23). Catalysed by histidinol dehydrogenase: hisD (CFSAN002069_21460).
10) L-Histidinal => L-Histidine. L-Histidinal + H2O + NAD+ <=> L-Histidine + NADH + H+ (R01163, EC 1.1.1.23). Catalysed by histidinol dehydrogenase: hisD.

## Histidine degradation, histidine => N-formiminoglutamate => glutamate (module M00045, complete in this genome)
1) L-Histidine => Urocanate. L-Histidine <=> Urocanate + Ammonia (R01168, EC 4.3.1.3). Catalysed by histidine ammonia-lyase: CFSAN002069_04885.
2) Urocanate => 4-Imidazolone-5-propanoate. 4-Imidazolone-5-propanoate <=> Urocanate + H2O (R02914, EC 4.2.1.49). Catalysed by urocanate hydratase: CFSAN002069_04890.
3) 4-Imidazolone-5-propanoate => N-Formimino-L-glutamate. 4-Imidazolone-5-propanoate + H2O <=> N-Formimino-L-glutamate (R02288, EC 3.5.2.7). Catalysed by imidazolonepropionase: CFSAN002069_04905.
4) N-Formimino-L-glutamate => N-Formyl-L-glutamate. Reaction R02286.
5) N-Formyl-L-glutamate => L-Glutamate. Reaction R00525.
  Alternative to steps 4-5: N-Formimino-L-glutamate => L-Glutamate. N-Formimino-L-glutamate + H2O <=> L-Glutamate + Formamide (R02285, EC 3.5.3.8). Catalysed by formiminoglutamase: CFSAN002069_04900.

## Further reactions
  L-Glutamate + L-Cysteine => gamma-L-Glutamyl-L-cysteine. ATP + L-Glutamate + L-Cysteine <=> ADP + Orthophosphate + gamma-L-Glutamyl-L-cysteine (R00894, EC 6.3.2.2). Catalysed by glutamate---cysteine ligase: CFSAN002069_18175.

## Modules complete in this genome
  Histidine biosynthesis, PRPP => histidine (M00026)
  Histidine degradation, histidine => N-formiminoglutamate => glutamate (M00045)
